2774_or_mb1_mdr_rdr_dp_mb2_lib_bz_fix (JorgeAEP/JorgeEspejel_MasterThesis): Threonine and Lysine Metabolism
Organism: an organism or community that the file does not name
16 reactions and 22 genes.
The model file names no subsystems; reactions are grouped by the subsystem or pathway that their identifiers have in BiGG, VMH, KEGG or MetaCyc, so a group may be only a fragment of its pathway.

- L-Aspartate + ATP <=> 4-Phospho-L-aspartate + ADP in the cytosol. Aspartate kinase (EC 2.7.2.4), encoded by LFDGHD_00865 or LFDGHD_04478. Rhea 23776, 23777; KEGG R00480; MetaNetX MNXR96085.
- L-Aspartate 4-semialdehyde + NADP+ + Phosphate <=> 4-Phospho-L-aspartate + H+ + NADPH in the cytosol. Aspartate-semialdehyde dehydrogenase (EC 1.2.1.11), encoded by LFDGHD_02318. Rhea 24284, 24285; KEGG R02291; MetaNetX MNXR96039.
- L-Allo-threonine + NADP+ <=> L-2-Amino-3-oxobutanoate + H+ + NADPH in the cytosol. L-allo-threonine dehydrogenase (EC 1.1.1.381), encoded by LFDGHD_01696 or LFDGHD_03018. Rhea 30055, 30056; KEGG R10851; MetaNetX MNXR96121.
- L-Homoserine + NADP+ <=> L-Aspartate 4-semialdehyde + H+ + NADPH in the cytosol. Homoserine dehydrogenase (NADPH) (EC 1.1.1.3), encoded by LFDGHD_01049 or LFDGHD_04478. Rhea 15761, 15762; KEGG R01775; MetaNetX MNXR100734.
- L-Aspartate 4-semialdehyde + Pyruvate => 2,3-Dihydrodipicolinate + 2 H2O + H+ in the cytosol. Dihydrodipicolinate synthase, encoded by LFDGHD_00684 or LFDGHD_02343 or LFDGHD_03736. Rhea 14845, 14846; MetaNetX MNXR125801.
- 2,3-Dihydrodipicolinate + H+ + NADPH => NADP+ + 2,3,4,5-Tetrahydrodipicolinate in the cytosol. Dihydrodipicolinate reductase (NADPH) (EC 1.3.1.26), encoded by LFDGHD_03383. MetaNetX MNXR134418.
- H2O + Succinyl-CoA + 2,3,4,5-Tetrahydrodipicolinate => CoA + N-Succinyl-2-L-amino-6-oxoheptanedioate in the cytosol. Tetrahydrodipicolinate succinylase (EC 2.3.1.117), encoded by LFDGHD_03015 or LFDGHD_03332. Rhea 17325, 17326; KEGG R04365; MetaNetX MNXR104806.
- 2-Oxoglutarate + N-Succinyl-LL-2,6-diaminoheptanedioate <=> L-Glutamate + N-Succinyl-2-L-amino-6-oxoheptanedioate in the cytosol. Succinyldiaminopimelate transaminase (EC 2.6.1.17), encoded by LFDGHD_02774 or LFDGHD_03462 or LFDGHD_04640. Rhea 11960, 11961; KEGG R04475; MetaNetX MNXR104301.
- ATP + L-Homoserine => ADP + H+ + O-Phospho-L-homoserine in the cytosol. Homoserine kinase (EC 2.7.1.39), encoded by LFDGHD_04479. Rhea 13985, 13986; KEGG R01771; MetaNetX MNXR100737.
- H2O + O-Phospho-L-homoserine => Phosphate + L-Threonine in the cytosol. Threonine synthase (EC 4.2.3.1), encoded by LFDGHD_04480. Rhea 10840, 10841; KEGG R01466; MetaNetX MNXR104846.
- L-Threonine => Acetaldehyde + Glycine in the cytosol. Threonine aldolase (EC 4.1.2.48, 4.1.2.5), encoded by LFDGHD_00467 or LFDGHD_01132. Rhea 19625, 19626; KEGG R00751; MetaNetX MNXR104833.
- H2O + N-Succinyl-LL-2,6-diaminoheptanedioate => LL-2,6-Diaminoheptanedioate + Succinate in the cytosol. Succinyl-diaminopimelate desuccinylase (EC 3.5.1.18), no gene assigned. Rhea 22608, 22609; KEGG R02734; MetaNetX MNXR104300.
- LL-2,6-Diaminoheptanedioate <=> Meso-2,6-Diaminoheptanedioate in the cytosol. Diaminopimelate epimerase (EC 5.1.1.7), encoded by LFDGHD_03668. Rhea 15393, 15394; KEGG R02735; MetaNetX MNXR97143.
- Meso-2,6-Diaminoheptanedioate + H+ => CO2 + L-Lysine in the cytosol. Diaminopimelate decarboxylase (EC 4.1.1.20), encoded by LFDGHD_01001. Rhea 15101, 15102; KEGG R00451; MetaNetX MNXR97141.
- H+ + L-Lysine => 1,5-Diaminopentane + CO2 in the cytosol. Lysine decarboxylase (EC 4.1.1.18), encoded by LFDGHD_02361. Rhea 22352, 22353; KEGG R00462; MetaNetX MNXR101256.
- L-Allo-threonine => Acetaldehyde + Glycine in the cytosol. L-allo-Threonine Aldolase, encoded by LFDGHD_00467 or LFDGHD_01132.

Genes: LFDGHD_02318, LFDGHD_00865, LFDGHD_04478, LFDGHD_01696, LFDGHD_03018, LFDGHD_01001, LFDGHD_03668, LFDGHD_03383, LFDGHD_00684, LFDGHD_02343, LFDGHD_03736, LFDGHD_01049, LFDGHD_04479, LFDGHD_02361, LFDGHD_02774, LFDGHD_03462, LFDGHD_04640, LFDGHD_03015, LFDGHD_03332, LFDGHD_00467, LFDGHD_01132, LFDGHD_04480